Nitrogen metabolism in an organism or community that the file does not name
Subsystem of B2M17 (sirno/niche_expansion_data), a genome-scale metabolic model of an organism or community that the file does not name. It holds 10 reactions and 6 genes.
The model file names no subsystems; reactions are grouped by the subsystem or pathway that their identifiers have in BiGG, VMH, KEGG or MetaCyc, so a group may be only a fragment of its pathway.

1. Allantoinase, EC 3.5.2.5
   Allantoin + H2O => Allantoate + H+  (cytosol)
   Genes: SEED_fig_6666666_304719_peg_3024

2. GLYCL 2, EC 2.1.2.10
   CO2 + 5,10-Methylenetetrahydrofolate + Nicotinamide adenine dinucleotide - reduced + Ammonium => Glycine + Nicotinamide adenine dinucleotide + 5,6,7,8-Tetrahydrofolate  (cytosol)
   Genes: SEED_fig_6666666_304719_peg_2646

3. Carboxylic acid dissociation
   CO2 + H2O <=> Carbonic acid  (cytosol)
   Genes: SEED_fig_6666666_304719_peg_3098

4. Ferredoxin-nitrate reductase, EC 1.7.7.2
   2 H+ + Nitrate + 2 Reduced ferredoxin => H2O + Nitrite + 2 Oxidized ferredoxin  (cytosol)
   Genes: SEED_fig_6666666_304719_peg_27

5. Nitrite reductase (NADH)
   4 H+ + 3 Nicotinamide adenine dinucleotide - reduced + Nitrite => H2O + 3 Nicotinamide adenine dinucleotide + Ammonium hydroxide  (cytosol)
   Genes: SEED_fig_6666666_304719_peg_1456

6. Nitrite reductase (NADPH), EC 1.7.1.4
   4 H+ + 3 Nicotinamide adenine dinucleotide phosphate - reduced + Nitrite => H2O + 3 Nicotinamide adenine dinucleotide phosphate + Ammonium hydroxide  (cytosol)
   Genes: SEED_fig_6666666_304719_peg_1456

7. NADH:flavorubredoxin oxidoreductase, EC 1.7.1.14
   H+ + Nicotinamide adenine dinucleotide - reduced + 2 Nitric oxide => H2O + Nitrous oxide + Nicotinamide adenine dinucleotide  (cytosol)
   Genes: SEED_fig_6666666_304719_peg_28

8. Nitric oxide reductase (rubredoxin)
   2 H+ + 2 Nitric oxide + 2 Rubredoxin reduced => H2O + Nitrous oxide + 2 Rubredoxin oxidized  (cytosol)
   Genes: SEED_fig_6666666_304719_peg_28

9. Nitrite Reductase (Ubiquinole-8, periplasm)
   3 Ubiquinol-8 [cytosol] + 2 H+ [periplasm] + Nitrite [periplasm] => 3 Ubiquinone-8 [cytosol] + 2 H2O [periplasm] + Ammonium [periplasm]

10. Ureidoglycolate hydrolase, EC 3.5.3.19
   2 H+ + H2O + (-)-Ureidoglycolate => CO2 + Glyoxylate + 2 Ammonium  (cytosol)

Genes: SEED_fig_6666666_304719_peg_3024, SEED_fig_6666666_304719_peg_2646, SEED_fig_6666666_304719_peg_3098, SEED_fig_6666666_304719_peg_27, SEED_fig_6666666_304719_peg_28, SEED_fig_6666666_304719_peg_1456